A KEGG organism pathway
Organism: Xanthomonas campestris pv. campestris B100 (Prokaryotes > Bacteria > other Gammaproteobacteria > Xanthomonas)
Derived from the reference map by orthology, which does not show that the pathway is active here.

Reaction sequence 1
(1) Pyruvate + Thiamin diphosphate => 2-(alpha-Hydroxyethyl)thiamine diphosphate. Pyruvate + Thiamin diphosphate <=> 2-(alpha-Hydroxyethyl)thiamine diphosphate + CO2 (R00014, EC 1.2.4.1). Catalysed by pyruvate dehydrogenase E1 component: aceE (xcc-b100_0605).
(2) 2-(alpha-Hydroxyethyl)thiamine diphosphate + Enzyme N6-(lipoyl)lysine <=> [Dihydrolipoyllysine-residue acetyltransferase] S-acetyldihydrolipoyllysine + Thiamin diphosphate (R03270, EC 1.2.4.1). Catalysed by pyruvate dehydrogenase E1 component: aceE.
(3) [Dihydrolipoyllysine-residue acetyltransferase] S-acetyldihydrolipoyllysine => Acetyl-CoA + Enzyme N6-(dihydrolipoyl)lysine. Acetyl-CoA + Enzyme N6-(dihydrolipoyl)lysine <=> CoA + [Dihydrolipoyllysine-residue acetyltransferase] S-acetyldihydrolipoyllysine (R02569, EC 2.3.1.12). Catalysed by pyruvate dehydrogenase E2 component (dihydrolipoyllysine-residue acetyltransferase): aceF (xcc-b100_3806).
  Alternative to steps 1-3: Pyruvate => Acetyl-CoA. Pyruvate + CoA + NAD+ <=> Acetyl-CoA + CO2 + NADH + H+ (R00209, EC 1.2.1.104). Catalysed by pyruvate dehydrogenase E1 component: aceE; dihydrolipoyl dehydrogenase: lpd1 (xcc-b100_2787), lpd2 (xcc-b100_3804); pyruvate dehydrogenase E2 component (dihydrolipoyllysine-residue acetyltransferase): aceF.
(4) Enzyme N6-(dihydrolipoyl)lysine <=> Enzyme N6-(lipoyl)lysine. Enzyme N6-(dihydrolipoyl)lysine + NAD+ <=> Enzyme N6-(lipoyl)lysine + NADH + H+ (R07618, EC 1.8.1.4). Catalysed by dihydrolipoyl dehydrogenase: lpd1, lpd2.

Reaction sequence 2
(1) Octanoyl-[acp] => [Lipoyl-carrier protein E2]-N6-octanoyl-L-lysine. Octanoyl-[acp] + Lipoyl-carrier protein E2 <=> [Lipoyl-carrier protein E2]-N6-octanoyl-L-lysine + Acyl-carrier protein (R12427, EC 2.3.1.181). Catalysed by lipoyl(octanoyl) transferase: lipB (xcc-b100_0744).
(2) [Lipoyl-carrier protein E2]-N6-octanoyl-L-lysine => Enzyme N6-(dihydrolipoyl)lysine. [Lipoyl-carrier protein E2]-N6-octanoyl-L-lysine + [Fe-S] cluster scaffold protein carrying a [4Fe-4S]2+ cluster + 2 S-Adenosyl-L-methionine + 2 Reduced [2Fe-2S] ferredoxin + 8 H+ <=> Enzyme N6-(dihydrolipoyl)lysine + [Fe-S] cluster scaffold protein + 2 Hydrogen sulfide + 4 Fe2+ + 2 L-Methionine + 2 5'-Deoxyadenosine + 2 Oxidized [2Fe-2S] ferredoxin (R12423, EC 2.8.1.8). Catalysed by lipoyl synthase: lipA (xcc-b100_0745).
(3) From the substrate of step 1: Octanoyl-[acp] => [Glycine cleavage system H]-N6-octanoyl-L-lysine. Octanoyl-[acp] + Glycine cleavage system H <=> [Glycine cleavage system H]-N6-octanoyl-L-lysine + Acyl-carrier protein (R12428, EC 2.3.1.181). Catalysed by lipoyl(octanoyl) transferase: lipB.
(4) [Glycine cleavage system H]-N6-octanoyl-L-lysine => Dihydrolipoylprotein. [Glycine cleavage system H]-N6-octanoyl-L-lysine + [Fe-S] cluster scaffold protein carrying a [4Fe-4S]2+ cluster + 2 S-Adenosyl-L-methionine + 2 Reduced [2Fe-2S] ferredoxin + 8 H+ <=> Dihydrolipoylprotein + [Fe-S] cluster scaffold protein + 2 Hydrogen sulfide + 4 Fe2+ + 2 L-Methionine + 2 5'-Deoxyadenosine + 2 Oxidized [2Fe-2S] ferredoxin (R12424, EC 2.8.1.8). Catalysed by lipoyl synthase: lipA.

Reaction sequence 3
(1) Glycine + Lipoylprotein <=> [Protein]-S8-aminomethyldihydrolipoyllysine + CO2 (R03425, EC 1.4.4.2). Catalysed by glycine cleavage system P protein (glycine dehydrogenase): xcc-b100_3229.
(2) [Protein]-S8-aminomethyldihydrolipoyllysine + Tetrahydrofolate <=> Dihydrolipoylprotein + 5,10-Methylenetetrahydrofolate + Ammonia (R04125, EC 2.1.2.10). Catalysed by glycine cleavage system T protein (aminomethyltransferase): xcc-b100_1276.
(3) Dihydrolipoylprotein <=> Lipoylprotein. Dihydrolipoylprotein + NAD+ <=> Lipoylprotein + NADH + H+ (R03815, EC 1.8.1.4). Catalysed by dihydrolipoyl dehydrogenase: lpd1, lpd2.
(4) From the substrate of step 2: Glycine + Tetrahydrofolate => Ammonia + 5,10-Methylenetetrahydrofolate. Glycine + Tetrahydrofolate + NAD+ <=> 5,10-Methylenetetrahydrofolate + Ammonia + CO2 + NADH + H+ (R01221, EC 1.4.1.27). Catalysed by glycine cleavage system P protein (glycine dehydrogenase): xcc-b100_3229; dihydrolipoyl dehydrogenase: lpd1, lpd2; glycine cleavage system T protein (aminomethyltransferase): xcc-b100_1276; glycine cleavage system H protein: xcc-b100_1277.

Further reactions
  Links Enzyme N6-(dihydrolipoyl)lysine + 2-Methylpropanoyl-CoA and [Dihydrolipoyllysine-residue (2-methylpropanoyl)transferase] S-(2-methylpropanoyl)dihydrolipoyllysine. 2-Methylpropanoyl-CoA + Enzyme N6-(dihydrolipoyl)lysine <=> CoA + [Dihydrolipoyllysine-residue (2-methylpropanoyl)transferase] S-(2-methylpropanoyl)dihydrolipoyllysine (R02662, EC 2.3.1.168). Catalysed by 2-oxoisovalerate dehydrogenase E2 component (dihydrolipoyl transacylase): pdhC (xcc-b100_0461).
  Links Enzyme N6-(dihydrolipoyl)lysine + (S)-2-Methylbutanoyl-CoA and [Dihydrolipoyllysine-residue (2-methylpropanoyl)transferase] S-(2-methylbutanoyl)dihydrolipoyllysine. (S)-2-Methylbutanoyl-CoA + Enzyme N6-(dihydrolipoyl)lysine <=> CoA + [Dihydrolipoyllysine-residue (2-methylpropanoyl)transferase] S-(2-methylbutanoyl)dihydrolipoyllysine (R03174, EC 2.3.1.168). Catalysed by 2-oxoisovalerate dehydrogenase E2 component (dihydrolipoyl transacylase): pdhC.
  Links Enzyme N6-(dihydrolipoyl)lysine + 3-Methylbutanoyl-CoA and [Dihydrolipoyllysine-residue (2-methylpropanoyl)transferase] S-(3-methylbutanoyl)dihydrolipoyllysine. 3-Methylbutanoyl-CoA + Enzyme N6-(dihydrolipoyl)lysine <=> CoA + [Dihydrolipoyllysine-residue (2-methylpropanoyl)transferase] S-(3-methylbutanoyl)dihydrolipoyllysine (R04097, EC 2.3.1.168). Catalysed by 2-oxoisovalerate dehydrogenase E2 component (dihydrolipoyl transacylase): pdhC.
  2-Oxoglutarate + Thiamin diphosphate => 3-Carboxy-1-hydroxypropyl-ThPP. 2-Oxoglutarate + Thiamin diphosphate <=> 3-Carboxy-1-hydroxypropyl-ThPP + CO2 (R00621, EC 1.2.4.2). Catalysed by 2-oxoglutarate dehydrogenase E1 component: sucA (xcc-b100_2785).
  3-Carboxy-1-hydroxypropyl-ThPP + Enzyme N6-(lipoyl)lysine <=> [Dihydrolipoyllysine-residue succinyltransferase] S-succinyldihydrolipoyllysine + Thiamin diphosphate (R03316, EC 1.2.4.2). Catalysed by 2-oxoglutarate dehydrogenase E1 component: sucA.
  Links Thiamin diphosphate + 3-Methyl-2-oxobutanoic acid and 2-Methyl-1-hydroxypropyl-ThPP. 3-Methyl-2-oxobutanoic acid + Thiamin diphosphate <=> 2-Methyl-1-hydroxypropyl-ThPP + CO2 (R07599, EC 1.2.4.4). Catalysed by 2-oxoisovalerate dehydrogenase E1 component subunit alpha: xcc-b100_0464; 2-oxoisovalerate dehydrogenase E1 component subunit beta: pdhB (xcc-b100_0463).
  Links 2-Methyl-1-hydroxypropyl-ThPP + Enzyme N6-(lipoyl)lysine and Thiamin diphosphate + [Dihydrolipoyllysine-residue (2-methylpropanoyl)transferase] S-(2-methylpropanoyl)dihydrolipoyllysine. 2-Methyl-1-hydroxypropyl-ThPP + Enzyme N6-(lipoyl)lysine <=> [Dihydrolipoyllysine-residue (2-methylpropanoyl)transferase] S-(2-methylpropanoyl)dihydrolipoyllysine + Thiamin diphosphate (R07600, EC 1.2.4.4). Catalysed by 2-oxoisovalerate dehydrogenase E1 component subunit alpha: xcc-b100_0464; 2-oxoisovalerate dehydrogenase E1 component subunit beta: pdhB.
  Links Thiamin diphosphate + 4-Methyl-2-oxopentanoate and 3-Methyl-1-hydroxybutyl-ThPP. 4-Methyl-2-oxopentanoate + Thiamin diphosphate <=> 3-Methyl-1-hydroxybutyl-ThPP + CO2 (R07601, EC 1.2.4.4). Catalysed by 2-oxoisovalerate dehydrogenase E1 component subunit alpha: xcc-b100_0464; 2-oxoisovalerate dehydrogenase E1 component subunit beta: pdhB.
  Links 3-Methyl-1-hydroxybutyl-ThPP + Enzyme N6-(lipoyl)lysine and Thiamin diphosphate + [Dihydrolipoyllysine-residue (2-methylpropanoyl)transferase] S-(3-methylbutanoyl)dihydrolipoyllysine. 3-Methyl-1-hydroxybutyl-ThPP + Enzyme N6-(lipoyl)lysine <=> [Dihydrolipoyllysine-residue (2-methylpropanoyl)transferase] S-(3-methylbutanoyl)dihydrolipoyllysine + Thiamin diphosphate (R07602, EC 1.2.4.4). Catalysed by 2-oxoisovalerate dehydrogenase E1 component subunit alpha: xcc-b100_0464; 2-oxoisovalerate dehydrogenase E1 component subunit beta: pdhB.
  Links Thiamin diphosphate + (S)-3-Methyl-2-oxopentanoic acid and 2-Methyl-1-hydroxybutyl-ThPP. (S)-3-Methyl-2-oxopentanoic acid + Thiamin diphosphate <=> 2-Methyl-1-hydroxybutyl-ThPP + CO2 (R07603, EC 1.2.4.4). Catalysed by 2-oxoisovalerate dehydrogenase E1 component subunit alpha: xcc-b100_0464; 2-oxoisovalerate dehydrogenase E1 component subunit beta: pdhB.
  Links 2-Methyl-1-hydroxybutyl-ThPP + Enzyme N6-(lipoyl)lysine and Thiamin diphosphate + [Dihydrolipoyllysine-residue (2-methylpropanoyl)transferase] S-(2-methylbutanoyl)dihydrolipoyllysine. 2-Methyl-1-hydroxybutyl-ThPP + Enzyme N6-(lipoyl)lysine <=> [Dihydrolipoyllysine-residue (2-methylpropanoyl)transferase] S-(2-methylbutanoyl)dihydrolipoyllysine + Thiamin diphosphate (R07604, EC 1.2.4.4). Catalysed by 2-oxoisovalerate dehydrogenase E1 component subunit alpha: xcc-b100_0464; 2-oxoisovalerate dehydrogenase E1 component subunit beta: pdhB.
  [Dihydrolipoyllysine-residue succinyltransferase] S-glutaryldihydrolipoyllysine => Enzyme N6-(dihydrolipoyl)lysine + Glutaryl-CoA. Glutaryl-CoA + Enzyme N6-(dihydrolipoyl)lysine <=> CoA + [Dihydrolipoyllysine-residue succinyltransferase] S-glutaryldihydrolipoyllysine (R02571, EC 2.3.1.61). Catalysed by 2-oxoglutarate dehydrogenase E2 component (dihydrolipoamide succinyltransferase): sucB (xcc-b100_2786).
  [Dihydrolipoyllysine-residue succinyltransferase] S-succinyldihydrolipoyllysine => Succinyl-CoA + Enzyme N6-(dihydrolipoyl)lysine. Succinyl-CoA + Enzyme N6-(dihydrolipoyl)lysine <=> CoA + [Dihydrolipoyllysine-residue succinyltransferase] S-succinyldihydrolipoyllysine (R02570, EC 2.3.1.61). Catalysed by 2-oxoglutarate dehydrogenase E2 component (dihydrolipoamide succinyltransferase): sucB.

This pathway is Lipoic acid metabolism - Xanthomonas campestris pv. campestris B100.
KEGG pathway xca00785
Class: Metabolism > Metabolism of cofactors and vitamins

Modules complete in this genome
  Glycine cleavage system (M00621)
  Pyruvate oxidation, pyruvate => acetyl-CoA (M00307)
  Lipoic acid biosynthesis, plants and bacteria, octanoyl-ACP => dihydrolipoyl-E2/H (M00881)
